AGORA2 Actinobacillus pleuropneumoniae serovar 10 str D13039: Others
Organism: Actinobacillus pleuropneumoniae serovar 10 str D13039
3 reactions and 5 genes.

reaction | equation | compartment | EC | gene rule | PMID
PRODTHLOX: NADPH protein-disulfide oxidoreductase | NADP+ + Protein dithiol ⇌ H+ + NADPH + Protein disulfide | cytosol | - | APPSER10_RS06990 | -
TPRDPCOAS: triphosphoribosyl-dephospho-CoA synthase | ATP + Dephospho-CoA + H+ ⇌ Adenine + 2-(5-triphosphoribosyl)-3-dephospho-CoA | cytosol | - | APPSER10_RS02205 or APPSER10_RS02190 or upp | -
TRDOXOX: Peptide-methionine thioredoxin-disulfide S-oxidoreductase | H2O + Peptide-L-methionine + Oxidized thioredoxin ⇌ Peptide-L-methionine (R)-S-oxide + Reduced thioredoxin | cytosol | - | APPSER10_RS02380 | -